A KEGG organism pathway
Organism: Halorhabdus sp. CBA1104 (Prokaryotes > Archaea > Methanobacteriota > Halorhabdus)
The steps and any description are KEGG's general ones. This genome's genes are matched to them by orthology.

Interactions and regulation (reference wiring, genes placed by orthology):
- Orthophosphate is linked to the complex of pstB/Hrd1104_08580 [pstB] + pstA + pstC + Hrd1104_08565 [pstS] (relation type not given).
- Molybdate/Tungstate is linked to the complex of Hrd1104_10825 [wtpC] + Hrd1104_10830 [wtpB] + Hrd1104_10835 [wtpA] (relation type not given).
- Thiamine is linked to the complex of Hrd1104_12485 [thiQ] + Hrd1104_12490 [thiP] + Hrd1104_12495 [thiB] (relation type not given).
- Fe3+ is linked to the complex of Hrd1104_12415 [afuC] + Hrd1104_12420 [afuB] + Hrd1104_12425 [afuA] (relation type not given).
- Maltose/Maltodextrin is linked to Hrd1104_06770 [msmX]/Hrd1104_07985 [msmX]/Hrd1104_10135 [msmX] (relation type not given).
- Galactose oligosaccharide/Cyclomaltodextrin/Maltodextrin is linked to Hrd1104_06770 [msmX]/Hrd1104_07985 [msmX]/Hrd1104_10135 [msmX] (relation type not given).
- Melibiose/Raffinose/Isomaltotriose is linked to Hrd1104_06770 [msmX]/Hrd1104_07985 [msmX]/Hrd1104_10135 [msmX] (relation type not given).
- Mannitol/D-Sorbitol is linked to Hrd1104_06770 [msmX]/Hrd1104_07985 [msmX]/Hrd1104_10135 [msmX] (relation type not given).
- Sucrose/Maltose/alpha,alpha-Trehalose is linked to Hrd1104_06770 [msmX]/Hrd1104_07985 [msmX]/Hrd1104_10135 [msmX] (relation type not given).
- alpha,alpha-Trehalose/Maltose is linked to the complex of Hrd1104_10130 [thuG] + Hrd1104_10125 [thuF] + Hrd1104_10120 [thuE] (relation type not given).
- Cellobiose is linked to Hrd1104_06770 [msmX]/Hrd1104_07985 [msmX]/Hrd1104_10135 [msmX] (relation type not given).
- alpha-1,5-L-Arabinobiose/alpha-1,5-L-Arabinotriose/alpha-1,5-L-Arabinotetraose is linked to Hrd1104_06770 [msmX]/Hrd1104_07985 [msmX]/Hrd1104_10135 [msmX] (relation type not given).
- Chitobiose is linked to Hrd1104_06770 [msmX]/Hrd1104_07985 [msmX]/Hrd1104_10135 [msmX] (relation type not given).
- D-Glucose/D-Mannose is linked to the complex of Hrd1104_06770 [msmX]/Hrd1104_07985 [msmX]/Hrd1104_10135 [msmX] + Hrd1104_02080 [gtsA] (relation type not given).
- Adenosine/Inosine/Uridine is linked to the complex of Hrd1104_02325 [bmpA]/Hrd1104_06335 [bmpA] + Hrd1104_02310 [nupC] + Hrd1104_02320 [nupA] + Hrd1104_02315 [nupB] (relation type not given).
- Cobalt ion is linked to the complex of Hrd1104_09135 [cbiQ] + Hrd1104_09140 [cbiM] + Hrd1104_09130 [cbiO] (relation type not given).
- Nickel is linked to the complex of Hrd1104_09135 [cbiQ] + Hrd1104_09140 [cbiM] + Hrd1104_09130 [cbiO] (relation type not given).

Genes:
- Hrd1104_10835: extracellular solute-binding protein [K15495]
- Hrd1104_10830: ABC transporter permease subunit [K15496]
- Hrd1104_10825: ABC transporter ATP-binding protein [K15497; EC 7.3.2.5, 7.3.2.6]
- Hrd1104_12425: extracellular solute-binding protein [K02012]
- Hrd1104_12420: iron ABC transporter permease [K02011]
- Hrd1104_12415: ABC transporter ATP-binding protein [K02010; EC 7.2.2.7]
- Hrd1104_12495: thiamine ABC transporter substrate-binding protein [K02064]
- Hrd1104_12490: iron ABC transporter permease [K02063]
- Hrd1104_12485: ABC transporter ATP-binding protein [K02062; EC 7.6.2.15]
- Hrd1104_06770: ABC transporter ATP-binding protein [K10112; EC 7.5.2.-]
- Hrd1104_07985: ABC transporter ATP-binding protein [K10112; EC 7.5.2.-]
- Hrd1104_10135: ABC transporter ATP-binding protein [K10112; EC 7.5.2.-]
- Hrd1104_10120: extracellular solute-binding protein [K10236]
- Hrd1104_10125: sugar ABC transporter permease [K10237]
- Hrd1104_10130: carbohydrate ABC transporter permease [K10238]
- Hrd1104_02325: BMP family ABC transporter substrate-binding protein [K07335]
- Hrd1104_06335: BMP family ABC transporter substrate-binding protein [K07335]
- Hrd1104_02315: ABC transporter permease [K23535]
- Hrd1104_02310: ABC transporter permease [K23536]
- Hrd1104_02320: ABC transporter ATP-binding protein [K23537]
- Hrd1104_02080: carbohydrate ABC transporter substrate-binding protein [K17315]
- Hrd1104_08565: PstS family phosphate ABC transporter substrate-binding protein [K02040]
- pstC (Hrd1104_03065): phosphate ABC transporter permease subunit PstC [K02037]
- pstC (Hrd1104_08570): phosphate ABC transporter permease subunit PstC [K02037]
- pstA (Hrd1104_03070): phosphate ABC transporter permease PstA [K02038]
- pstA (Hrd1104_08575): phosphate ABC transporter permease PstA [K02038]
- pstB (Hrd1104_03075): phosphate ABC transporter ATP-binding protein [K02036; EC 7.3.2.1]
- Hrd1104_08580: phosphate ABC transporter ATP-binding protein [K02036; EC 7.3.2.1]
- Hrd1104_09140: nickel transporter [K02007]
- Hrd1104_09135: cobalt ECF transporter T component CbiQ [K02008]
- Hrd1104_09130: ABC transporter ATP-binding protein [K02006]
- Hrd1104_04705: copper ABC transporter permease [K19341]
- Hrd1104_04710: ABC transporter ATP-binding protein [K19340]
- Hrd1104_04715: copper-binding protein [K07218]

This pathway is ABC transporters - Halorhabdus sp. CBA1104.
KEGG pathway hala02010
Class: Environmental Information Processing > Membrane transport

The ATP-binding cassette (ABC) transporters form one of the largest known protein families, and are widespread in bacteria, archaea, and eukaryotes. They couple ATP hydrolysis to active transport of a wide variety of substrates such as ions, sugars, lipids, sterols, peptides, proteins, and drugs. The structure of a prokaryotic ABC transporter usually consists of three components; typically two integral membrane proteins each having six transmembrane segments, two peripheral proteins that bind and hydrolyze ATP, and a periplasmic (or lipoprotein) substrate-binding protein. Many of the genes for the three components form operons as in fact observed in many bacterial and archaeal genomes. On the other hand, in a typical eukaryotic ABC transporter, the membrane spanning protein and the ATP-binding protein are fused, forming a multi-domain protein with the membrane-spanning domain (MSD) and the nucleotide-binding domain (NBD).
